Glyoxylate and dicarboxylate metabolism in an organism or community that the file does not name
Subsystem of Neuro SBML fbc format (chaplenf/microBiome-v2.1), a genome-scale metabolic model of an organism or community that the file does not name. It holds 10 reactions and 14 genes.
The model file names no subsystems; reactions are grouped by the subsystem or pathway that their identifiers have in BiGG, VMH, KEGG or MetaCyc, so a group may be only a fragment of its pathway.

reaction | equation | compartment | EC | gene rule | PMID
(S)-Malate:CoA ligase (ADP-forming) | ATP + CoA + L-Malate <-> ADP + Phosphate + Malyl-CoA | cytosol | 6.2.1.9 | peg__SBML_DOT__1738 and peg__SBML_DOT__1737 | -
(3S)-3-Carboxy-3-hydroxypropanoyl-CoA glyoxylate-lyase | Malyl-CoA <-> Acetyl-CoA + Glyoxalate | cytosol | 4.1.3.24 | - | -
glycolaldehyde:NAD+ oxidoreductase | H2O + NADH_C21H27N7O14P2 + Glycolaldehyde <-> NADH + 2 H+ + Glycolate | cytosol | 1.2.1.21 | - | -
(S)-2-Hydroxy-acid:oxygen 2-oxidoreductase | O2 + Glycolate -> H2O2 + Glyoxalate | cytosol | 1.1.3.15 | peg__SBML_DOT__651 and peg__SBML_DOT__652 and peg__SBML_DOT__653 and peg__SBML_DOT__1603 and peg__SBML_DOT__2031 | -
L-Glutamate:ferredoxin oxidoreductase (transaminating) | 2 L-Glutamate + 2 Oxidizedferredoxin <-> 2-Oxoglutarate + L-Glutamine + 2 H+ + 2 Reducedferredoxin | cytosol | 1.4.7.1 | peg__SBML_DOT__2028 | -
(R)-Glycerate:NAD+ oxidoreductase | NADH_C21H27N7O14P2 + Glycerate <-> NADH + H+ + Tartronate semialdehyde | cytosol | 1.1.1.60 | peg__SBML_DOT__654 | -
(R)-Glycerate:NADP+ oxidoreductase | NADP + Glycerate <-> NADPH + H+ + Tartronate semialdehyde | cytosol | 1.1.1.60 | peg__SBML_DOT__654 | -
hydrogen-peroxide:hydrogen-peroxide oxidoreductase | 2 H2O2 -> 2 H2O + O2 | cytosol | 1.11.1.21, 1.11.1.6 | peg__SBML_DOT__1184 or peg__SBML_DOT__1807 | -
D-Ribulose 1,5-bisphosphate carboxy-lyase (dimerizing) | O2 + D-Ribulose 1,5-bisphosphate -> 2 H+ + 3-Phosphoglycerate + 2-Phosphoglycolate | cytosol | 4.1.1.-, 4.1.1.39 | peg__SBML_DOT__1841 and peg__SBML_DOT__1842 | -
2-Phosphoglycolate phosphohydrolase | H2O + 2-Phosphoglycolate -> Phosphate + H+ + Glycolate | cytosol | 3.1.3.18 | peg__SBML_DOT__2052 | -

Genes: peg__SBML_DOT__1738, peg__SBML_DOT__1737, peg__SBML_DOT__2028, peg__SBML_DOT__654, peg__SBML_DOT__2052, peg__SBML_DOT__651, peg__SBML_DOT__652, peg__SBML_DOT__653, peg__SBML_DOT__1603, peg__SBML_DOT__2031, peg__SBML_DOT__1184, peg__SBML_DOT__1807, peg__SBML_DOT__1841, peg__SBML_DOT__1842